Transport in Nitrosomonas sp. AL212
Subsystem of KBase model GCF_000175095.2, a genome-scale metabolic model of Nitrosomonas sp. AL212. It holds 41 reactions and 21 genes.
The model file names no subsystems; reactions are grouped by the subsystem or pathway that their identifiers have in BiGG, VMH, KEGG or MetaCyc, so a group may be only a fragment of its pathway.

1. Lead (Pb+2) ABC transporter
   H2O [cytosol] + ATP [cytosol] + Pb [cytosol] => ADP [cytosol] + Phosphate [cytosol] + H+ [cytosol] + Pb [extracellular space]
   Genes: NAL212_RS03200 and NAL212_RS12480 and NAL212_RS15690

2. oligopeptide-transporting ATPase, EC 3.6.3.23, 3.A.1.5.-
   H2O [cytosol] + ATP [cytosol] + L-alanylglycine [extracellular space] => ADP [cytosol] + Phosphate [cytosol] + H+ [cytosol] + L-alanylglycine [cytosol]
   Genes: NAL212_RS09835

3. Dipeptide transport via ABC system (ala-thr), EC 3.A.1.5.-
   H2O [cytosol] + ATP [cytosol] + ala-L-Thr-L [extracellular space] => ADP [cytosol] + Phosphate [cytosol] + H+ [cytosol] + ala-L-Thr-L [cytosol]
   Genes: NAL212_RS09835

4. Dipeptide transport via ABC system (ala-glu), EC 3.A.1.5.-
   H2O [cytosol] + ATP [cytosol] + ala-L-glu-L [extracellular space] => ADP [cytosol] + Phosphate [cytosol] + H+ [cytosol] + ala-L-glu-L [cytosol]
   Genes: NAL212_RS09835

5. salicin transport via PEP:Pyr PTS
   Phosphoenolpyruvate [cytosol] + Salicin [extracellular space] <=> Pyruvate [cytosol] + Salicin-6P [cytosol]
   Genes: NAL212_RS02770

6. oligopeptide-transporting ATPase, EC 3.6.3.23, 3.A.1.5.-
   H2O [cytosol] + ATP [cytosol] + Cys-Gly [extracellular space] => ADP [cytosol] + Phosphate [cytosol] + H+ [cytosol] + Cys-Gly [cytosol]
   Genes: NAL212_RS09835

7. Ammonia transport via diffusion
   NH3 [extracellular space] <=> NH3 [cytosol]
   Genes: NAL212_RS03990

8. oligopeptide-transporting ATPase, EC 3.6.3.23, 3.A.1.5.-
   H2O [cytosol] + ATP [cytosol] + Gly-Met [extracellular space] => ADP [cytosol] + Phosphate [cytosol] + H+ [cytosol] + Gly-Met [cytosol]
   Genes: NAL212_RS09835

9. cytochrome oxidase bo3 (ubiquinol-8: 2.5 protons)
   0.5 O2 [cytosol] + 2.5 H+ [cytosol] + Ubiquinol-8 [cytosol] => H2O [cytosol] + 2.5 H+ [extracellular space] + Ubiquinone-8 [cytosol]
   Genes: NAL212_RS09105 or (NAL212_RS11430 and NAL212_RS11435)

10. Hexadecanoate transport via proton symport
   H+ [extracellular space] + Palmitate [extracellular space] <=> H+ [cytosol] + Palmitate [cytosol]
   Genes: NAL212_RS11050

11. oligopeptide-transporting ATPase, EC 3.6.3.23, 3.A.1.5.-
   H2O [cytosol] + ATP [cytosol] + ala-L-asp-L [extracellular space] => ADP [cytosol] + Phosphate [cytosol] + H+ [cytosol] + ala-L-asp-L [cytosol]
   Genes: NAL212_RS09835

12. Gly-Phe ABC transporters, EC 3.A.1.5.-
   H2O [cytosol] + ATP [cytosol] + Gly-Phe [extracellular space] => ADP [cytosol] + Phosphate [cytosol] + H+ [cytosol] + Gly-Phe [cytosol]
   Genes: NAL212_RS09835

13. Gly-Cys ABC transporters, EC 3.A.1.5.-
   H2O [cytosol] + ATP [cytosol] + Gly-Cys [extracellular space] => ADP [cytosol] + Phosphate [cytosol] + H+ [cytosol] + Gly-Cys [cytosol]
   Genes: NAL212_RS09835

14. oligopeptide-transporting ATPase, EC 3.6.3.23, 3.A.1.5.-
   H2O [cytosol] + ATP [cytosol] + Gly-Gln [extracellular space] => ADP [cytosol] + Phosphate [cytosol] + H+ [cytosol] + Gly-Gln [cytosol]
   Genes: NAL212_RS09835

15. Arsenate transporter
   Arsenate [cytosol] => Arsenate [extracellular space]
   Genes: NAL212_RS15385 and NAL212_RS01115

16. ZN2t4
   Zn2+ [cytosol] + H+ [extracellular space] + K+ [extracellular space] <=> Zn2+ [extracellular space] + H+ [cytosol] + K+ [cytosol]
   Genes: NAL212_RS15005

17. Gly-Try ABC transporters, EC 3.A.1.5.-
   H2O [cytosol] + ATP [cytosol] + Gly-Tyr [extracellular space] => ADP [cytosol] + Phosphate [cytosol] + H+ [cytosol] + Gly-Tyr [cytosol]
   Genes: NAL212_RS09835

18. Proton sodium antiport
   H+ [cytosol] + Na+ [extracellular space] <=> H+ [extracellular space] + Na+ [cytosol]
   Genes: NAL212_RS03150

19. Tetradecanoate transport via proton symport
   H+ [extracellular space] + Myristic acid [extracellular space] <=> H+ [cytosol] + Myristic acid [cytosol]
   Genes: NAL212_RS11050

20. cobalt transport in/out via permease (no H+)
   Co2+ [cytosol] <=> Co2+ [extracellular space]
   Genes: NAL212_RS11780 and NAL212_RS10650

21. oligopeptide-transporting ATPase, EC 3.6.3.23, 3.A.1.5.-
   H2O [cytosol] + ATP [cytosol] + Ala-Leu [extracellular space] => ADP [cytosol] + Phosphate [cytosol] + H+ [cytosol] + Ala-Leu [cytosol]
   Genes: NAL212_RS09835

22. cadminum transport out via antiport
   H+ [extracellular space] + K+ [extracellular space] + Cd2+ [cytosol] <=> H+ [cytosol] + K+ [cytosol] + Cd2+ [extracellular space]
   Genes: NAL212_RS15005

23. oligopeptide-transporting ATPase, EC 3.6.3.23
   H2O [cytosol] + ATP [cytosol] + gly-asp-L [extracellular space] => ADP [cytosol] + Phosphate [cytosol] + H+ [cytosol] + gly-asp-L [cytosol]
   Genes: NAL212_RS09835

24. Dipeptide transport via ABC system (gly-pro-L), EC 3.A.1.5.-
   H2O [cytosol] + ATP [cytosol] + gly-pro-L [extracellular space] => ADP [cytosol] + Phosphate [cytosol] + H+ [cytosol] + gly-pro-L [cytosol]
   Genes: NAL212_RS09835

25. cytochrome-c oxidase (H+/e- = 2), EC 1.9.3.1
   0.5 O2 [cytosol] + 6 H+ [cytosol] + 2 Cytochrome c2+ [cytosol] <=> H2O [cytosol] + 4 H+ [extracellular space] + 2 Cytochrome c3+ [cytosol]
   Genes: NAL212_RS01805 and NAL212_RS01785 and NAL212_RS01790

26. Gly-Leu ABC transporters, EC 3.A.1.5.-
   H2O [cytosol] + ATP [cytosol] + Gly-Leu [extracellular space] => ADP [cytosol] + Phosphate [cytosol] + H+ [cytosol] + Gly-Leu [cytosol]
   Genes: NAL212_RS09835

27. ABC-type manganese permease complex, EC 3.6.3.35, 3.A.1.15.-, 7.2.2.c
   H2O [cytosol] + ATP [cytosol] + Mn2+ [extracellular space] => ADP [cytosol] + Phosphate [cytosol] + Mn2+ [cytosol] + H+ [cytosol]
   Genes: NAL212_RS07685 and NAL212_RS07680

28. O2 transport via diffusion
   O2 [extracellular space] <=> O2 [cytosol]

29. Dipeptide transport via ABC system (gly-glu)
   H2O [cytosol] + ATP [cytosol] + gly-glu-L [extracellular space] => ADP [cytosol] + Phosphate [cytosol] + H+ [cytosol] + gly-glu-L [cytosol]
   Genes: NAL212_RS09835

30. oligopeptide-transporting ATPase, EC 3.6.3.23, 3.A.1.5.-
   H2O [cytosol] + ATP [cytosol] + Ala-Gln [extracellular space] => ADP [cytosol] + Phosphate [cytosol] + H+ [cytosol] + Ala-Gln [cytosol]
   Genes: NAL212_RS09835

31. Dipeptide transport via ABC system (met-ala), EC 3.A.1.5.-
   H2O [cytosol] + ATP [cytosol] + met-L-ala-L [extracellular space] => ADP [cytosol] + Phosphate [cytosol] + H+ [cytosol] + met-L-ala-L [cytosol]
   Genes: NAL212_RS09835

32. Dipeptide transport via ABC system (gly-asn), EC 3.A.1.5.-
   H2O [cytosol] + ATP [cytosol] + gly-asn-L [extracellular space] => ADP [cytosol] + Phosphate [cytosol] + H+ [cytosol] + gly-asn-L [cytosol]
   Genes: NAL212_RS09835

33. Octadecanoate transport via proton symport
   H+ [extracellular space] + ocdca [extracellular space] <=> H+ [cytosol] + ocdca [cytosol]
   Genes: NAL212_RS11050

34. oligopeptide-transporting ATPase, EC 3.6.3.23, 3.A.1.5.-
   H2O [cytosol] + ATP [cytosol] + Ala-His [extracellular space] => ADP [cytosol] + Phosphate [cytosol] + H+ [cytosol] + Ala-His [cytosol]
   Genes: NAL212_RS09835

35. CO2 transporter via diffusion
   CO2 [extracellular space] <=> CO2 [cytosol]

36. transport of 4-hydroxybenzyl alcohol [extraorganism-cytosol](passive)
   4-Hydroxy-benzylalcohol [cytosol] => 4-Hydroxy-benzylalcohol [extracellular space]

37. chlorideion transport out via diffusion
   Cl- [extracellular space] => Cl- [cytosol]

38. Copper transport via ABC system
   H2O [cytosol] + ATP [cytosol] + Cu2+ [extracellular space] => ADP [cytosol] + Phosphate [cytosol] + Cu2+ [cytosol] + H+ [cytosol]
   Genes: NAL212_RS03200 and NAL212_RS12480 and NAL212_RS15690

39. Copper-transporting ATPase, EC 3.6.3.-, 3.6.3.4, 3.A.3.-.-
   H2O [cytosol] + ATP [cytosol] + Cu2+ [cytosol] => ADP [cytosol] + Phosphate [cytosol] + Cu2+ [extracellular space] + H+ [cytosol]
   Genes: NAL212_RS03200 and NAL212_RS12480 and NAL212_RS15690

40. Mg2+-importing ATPase, EC 3.6.3.2, 7.2.2.m
   H2O [cytosol] + ATP [cytosol] + Mg [extracellular space] => ADP [cytosol] + Phosphate [cytosol] + H+ [cytosol] + Mg [cytosol]

41. magnesium transport in/out via permease (no H+), EC 1.A.35.-.-
   Mg [cytosol] <=> Mg [extracellular space]
   Genes: NAL212_RS11780 and NAL212_RS10650